Cardiolipin Biosynthesis CL(i-13:0/i-24:0/i-19:0/a-13:0) (SMP0060736, PW061686)

Organism: Homo sapiens
Category: Disease

Description
Cardiolipin (CL) is an important component of the inner mitochondrial membrane where it constitutes about 20% of the total lipid composition. It is essential for the optimal function of numerous enzymes that are involved in mitochondrial energy metabolism. (Wikipedia) Cardiolipin biosynthesis occurs mainly in the mitochondria, but there also exists an alternative synthesis route for CDP-diacylglycerol that takes place in the endoplasmic reticulum. This second route may supplement this pathway. All membrane-localized enzymes are coloured dark green in the image. First, dihydroxyacetone phosphate (or glycerone phosphate) from glycolysis is used by the cytosolic enzyme glycerol-3-phosphate dehydrogenase [NAD(+)] to synthesize sn-glycerol 3-phosphate. Second, the mitochondrial outer membrane enzyme glycerol-3-phosphate acyltransferase esterifies an acyl-group to the sn-1 position of sn-glycerol 3-phosphate to form 1-acyl-sn-glycerol 3-phosphate (lysophosphatidic acid or LPA). Third, the enzyme 1-acyl-sn-glycerol-3-phosphate acyltransferase converts LPA into phosphatidic acid (PA or 1,2-diacyl-sn-glycerol 3-phosphate) by esterifying an acyl-group to the sn-2 position of the glycerol backbone. PA is then transferred to the inner mitochondrial membrane to continue cardiolipin synthesis. Fourth, magnesium-dependent phosphatidate cytidylyltransferase catalyzes the conversion of PA into CDP-diacylglycerol. Fifth, CDP-diacylglycerol--glycerol-3-phosphate 3-phosphatidyltransferase synthesizes phosphatidylglycerophosphate (PGP). Sixth, phosphatidylglycerophosphatase and protein-tyrosine phosphatase dephosphorylates PGP to form phosphatidylglycerol (PG). Last, cardiolipin synthase catalyzes the synthesis of cardiolipin by transferring a phosphatidyl group from a second CDP-diacylglycerol to PG. It requires a divalent metal cation cofactor. Newly synthesized cardiolipins undergo remodeling, a process carried out by the enzyme tafazzin. A mutated tafazzin gene disrupts this post-synthetic remodeling and causes Barth syndrome (BTHS), an X-linked human disease (PMID: 16973164). BTHS patients seem to lack acyl specificity and consequently, many potential cardiolipin species can exist (PMID: 16226238).

Proteins
Phosphatidate cytidylyltransferase 2 (CDS2, O95674); Cardiolipin synthase (CRLS1, Q9UJA2); CDP-diacylglycerol--glycerol-3-phosphate 3-phosphatidyltransferase, mitochondrial (PGS1, Q32NB8); Glycerol-3-phosphate acyltransferase 1, mitochondrial (GPAM, Q9HCL2); Glycerol-3-phosphate dehydrogenase [NAD(+)], cytoplasmic (GPD1, P21695); Phosphatidylglycerophosphatase and protein-tyrosine phosphatase 1 (PTPMT1, Q8WUK0); 1-acyl-sn-glycerol-3-phosphate acyltransferase epsilon (AGPAT5, Q9NUQ2)

Metabolites
CDP-DG(i-13:0/i-24:0); CDP-DG(i-19:0/a-13:0); CL(i-13:0/i-24:0/i-19:0/a-13:0); Coenzyme A; Cytidine monophosphate; Cytidine triphosphate; Dihydroxyacetone phosphate; Glycerol 3-phosphate; Hydrogen Ion; Isotetracosanoyl-CoA; Isotridecanoyl-CoA; LPA(i-13:0/0:0); NAD; NADH; PA(i-13:0/i-24:0); PG(i-13:0/i-24:0); PGP(i-13:0/i-24:0); Phosphate; Pyrophosphate; Water

Steps
1. NADH + Dihydroxyacetone phosphate + Hydrogen Ion => NAD + Glycerol 3-phosphate; catalyst: Glycerol-3-phosphate dehydrogenase [NAD(+)], cytoplasmic (GPD1)
2. Isotridecanoyl-CoA + Glycerol 3-phosphate => Coenzyme A + LPA(i-13:0/0:0); catalyst: Glycerol-3-phosphate acyltransferase 1, mitochondrial (GPAM)
3. Isotetracosanoyl-CoA + LPA(i-13:0/0:0) => Coenzyme A + PA(i-13:0/i-24:0); catalyst: 1-acyl-sn-glycerol-3-phosphate acyltransferase epsilon (AGPAT5)
4. Cytidine triphosphate + PA(i-13:0/i-24:0) => CDP-DG(i-13:0/i-24:0) + Pyrophosphate; catalyst: Phosphatidate cytidylyltransferase 2 (CDS2); EC 2.7.7.41
5. CDP-DG(i-13:0/i-24:0) + Glycerol 3-phosphate => Cytidine monophosphate + PGP(i-13:0/i-24:0); catalyst: CDP-diacylglycerol--glycerol-3-phosphate 3-phosphatidyltransferase, mitochondrial (PGS1); EC 2.7.8.5
6. Water + PGP(i-13:0/i-24:0) => PG(i-13:0/i-24:0) + Phosphate; catalyst: Phosphatidylglycerophosphatase and protein-tyrosine phosphatase 1 (PTPMT1)
7. CDP-DG(i-19:0/a-13:0) + PG(i-13:0/i-24:0) => Cytidine monophosphate + CL(i-13:0/i-24:0/i-19:0/a-13:0); catalyst: Cardiolipin synthase (CRLS1)

Linked pathways
Glycolysis via Dihydroxyacetone phosphate

References
PMID 16678169, PMID 21173190, PMID 22409430, PMID 18238778, PMID 16460752, PMID 24549054, PMID 7772607, PMID 14702039, PMID 17974005